One subsystem of 39488.252 (emmamglass/ProbioticsAndWomensHealth), a genome-scale metabolic model of Anaerobutyricum hallii: 11 reactions and 14 genes.
The model file names no subsystems; reactions are grouped by the subsystem or pathway that their identifiers have in BiGG, VMH, KEGG or MetaCyc, so a group may be only a fragment of its pathway.
Gene identifiers with a prefix, such as ehl:EHLA_1077, appear to be sequence matches in KEGG and can belong to other species.

reaction | equation | compartment | EC | gene rule | PMID
Phosphoribosyladenosine Triphosphate:Pyrophosphate Phosphoribosyltransferase | ATP + PRPP -> PPi + H+ + Phosphoribosyl-ATP | cytosol | 2.4.2.17 | ehl:EHLA_1077 or ehl:EHLA_1076 | -
Phosphoribosyl-Atp Pyrophosphatase | Phosphoribosyl-ATP + H2O -> Phosphoribosyl-AMP + PPi + 2 H+ | cytosol | 3.6.1.31 | vff:VITFI_CDS0187 | -
1-(5-phospho-D-ribosyl)-AMP 1,6-hydrolase | H2O + Phosphoribosyl-AMP <-> phosphoribosylformiminoaicar-phosphate | cytosol | 3.5.4.19 | vff:VITFI_CDS0187 or ehl:EHLA_1080 | -
1-(5-Phosphoribosyl)-5-[(5-Phosphoribosylamino)Methylideneamino]Imidazole-4-Carboxamide Ketol-Isomerase | phosphoribosylformiminoaicar-phosphate <-> phosphoribulosylformimino-AICAR-phosphate | cytosol | 5.3.1.16 | ehl:EHLA_0185 | -
GLUTAMIDOTRANS-RXN | L-Glutamine + phosphoribulosylformimino-AICAR-phosphate -> D-erythro-imidazol-glycerol-phosphate + L-Glutamate + H+ + AICAR | cytosol | 2.4.2.-, 4.1.3.-, 4.3.2.10 | ehl:EHLA_1173 or ehl:EHLA_1174 | -
5-Amino-2-oxopentanoate:2-oxoglutarate aminotransferase | imidazole acetol-phosphate + L-Glutamate <-> 2-Oxoglutarate + L-histidinol-phosphate | cytosol | 2.6.1.9 | ehl:EHLA_0366 | -
HISTIDPHOS-RXN | L-histidinol-phosphate + H2O -> L-Histidinol + Phosphate | cytosol | 3.1.3.15 | ehl:EHLA_0908 or roo:G5S37_31840 or ehl:EHLA_2155 | -
Histidinol dehydrogenase | NAD + L-Histidinol <-> NADH + H+ + L-Histidinal | cytosol | 1.1.1.23 | ehl:EHLA_1078 | -
Histidinal dehydrogenase | L-Histidinal + H2O + NAD <-> NADH + 2 H+ + L-Histidine | cytosol | 1.1.1.23 | ehl:EHLA_1078 | -
S-adenosyl-L-methionine:L-histidine Nalpha-methyltransferase | L-Histidine + 3 S-Adenosyl-L-methionine <-> Hercynine + 3 S-Adenosyl-homocysteine + 3 H+ | cytosol | 2.1.1.44 | pff:PFLUOLIPICF724150 | -
D-erythro-1-(Imidazol-4-yl)glycerol 3-phosphate hydro-lyase | D-erythro-imidazol-glycerol-phosphate -> H2O + imidazole acetol-phosphate | cytosol | 4.2.1.19 | ehl:EHLA_1079 | -

Subsystem: Histidine metabolism